Path2Models BMID000000142800: Starch and sucrose metabolism
Organism: Dehalobacter sp. CF
5 reactions and 8 genes.
The model assigns no subsystems; reactions are grouped by the KEGG pathway of their KEGG reaction, so a group may be only a fragment of its pathway. Arrows are two-way because the pipeline did not curate directions.

reaction | equation | compartment | EC | gene rule | PMID
MNXR35757_i: alpha-D-Glucose 6-phosphate ketol-isomerase | beta-D-fructofuranose 6-phosphate(2-) <-> alpha-D-glucose 6-phosphate(2-) | intracellular | 5.3.1.9 | DCF50_p2790 | -
MNXR34277_i: alpha-D-Glucose 1-phosphate 1,6-phosphomutase | alpha-D-glucose 6-phosphate(2-) <-> alpha-D-glucose 1-phosphate(2-) | intracellular | 5.4.2.10, 5.4.2.2, 5.4.2.5, 5.4.2.6, 5.4.2.8 | DCF50_p1146 or DCF50_p2789 | -
MNXR37123_i: UTP:alpha-D-glucose-1-phosphate uridylyltransferase | H(+) + diphosphate(3-) + UDP-D-glucose(2-) <-> H(+) + UTP (3-) + alpha-D-glucose 1-phosphate(2-) | intracellular | 2.7.7.9 | DCF50_p2707 | -
MNXR33817_i: CTP:alpha-D-glucose-1-phosphate cytidylyltransferase | H(+) + diphosphate(3-) + CDP-D-glucose(2-) <-> H(+) + CTP(3-) + alpha-D-glucose 1-phosphate(2-) | intracellular | 2.7.7.33 | DCF50_p1574 | -
MNXR35779_i: 1,4-(1,3;1,4)-beta-D-Glucan 4-glucanohydrolase | H2O + Cellulose <-> cellobiose + Cellulose | intracellular | 3.2.1.4, 3.2.1.91 | DCF50_p646 or DCF50_p647 or DCF50_p648 | -